AGORA2 Enterococcus faecalis B1734: Plant polysaccharide degradation
Organism: Enterococcus faecalis B1734
3 reactions.

1. Beta-2-1 fructan degradation, extracellular (KESTOASEe), EC 3.2.1.65
   2 H2O + Kestose (2 fru, 1 glc inulin-type fructo-oligosaccharide) -> 2 D-Fructose + D-glucose  (extracellular space)

2. Beta-2-1 fructan degradation, extracellular (KESTOPTASEe), EC 3.2.1.65
   4 H2O + Kestopentaose (4 fru, 1 glc inulin-type fructo-oligosaccharide) -> 4 D-Fructose + D-glucose  (extracellular space)

3. Beta-2-1 fructan degradation, extracellular (KESTOTTRASEe), EC 3.2.1.65
   3 H2O + Kestotetraose (3 fru, 1 glc inulin-type fructo-oligosaccharide) -> 3 D-Fructose + D-glucose  (extracellular space)